Threonine and Lysine Metabolism in an organism or community that the file does not name
Subsystem of LF_bin_14_pep (JianfengLiu1/Biohydrogen_GEMs_iMeta), a genome-scale metabolic model of an organism or community that the file does not name. It holds 7 reactions and 5 genes.
The model file names no subsystems; reactions are grouped by the subsystem or pathway that their identifiers have in BiGG, VMH, KEGG or MetaCyc, so a group may be only a fragment of its pathway.

reaction | equation | compartment | EC | gene rule | PMID
ASAD: Aspartate-semialdehyde dehydrogenase | L-Aspartate 4-semialdehyde + NADP+ + Phosphate ⇌ 4-Phospho-L-aspartate + H+ + NADPH | cytosol | 1.2.1.11 | LF_bin_14_GM000694 | -
ASPK: Aspartate kinase | L-Aspartate + ATP ⇌ 4-Phospho-L-aspartate + ADP | cytosol | 2.7.2.4 | LF_bin_14_GM000942 | -
ATHRDHr: L-allo-threonine dehydrogenase | L-Allo-threonine + NADP+ ⇌ L-2-Amino-3-oxobutanoate + H+ + NADPH | cytosol | 1.1.1.381 | - | -
LYSDC: Lysine decarboxylase | H+ + L-Lysine → 1,5-Diaminopentane + CO2 | cytosol | 4.1.1.18 | LF_bin_14_GM000451 | -
THRA2: L-allo-Threonine Aldolase | L-Allo-threonine → Acetaldehyde + Glycine | cytosol | - | - | -
THRS: Threonine synthase | H2O + O-Phospho-L-homoserine → Phosphate + L-Threonine | cytosol | 4.2.3.1 | LF_bin_14_GM000095 | -
THRA: Threonine aldolase | L-Threonine → Acetaldehyde + Glycine | cytosol | 4.1.2.48, 4.1.2.5 | LF_bin_14_GM000422 | -

Genes: LF_bin_14_GM000694, LF_bin_14_GM000942, LF_bin_14_GM000451, LF_bin_14_GM000422, LF_bin_14_GM000095